Glycine, serine and threonine metabolism in Carnobacterium maltaromaticum
Subsystem of Carnobacterium_maltaromaticum_A41_bc85__testmultiplegenomes.RAST.fbamodel (TheMEMOLab/SalmonMicrobialGenomeAtlas_SMGA), a genome-scale metabolic model of Carnobacterium maltaromaticum. It holds 19 reactions and 36 genes.
The model file names no subsystems; reactions are grouped by the subsystem or pathway that their identifiers have in BiGG, VMH, KEGG or MetaCyc, so a group may be only a fragment of its pathway.

- ATP + L-Aspartate <=> ADP + 4-Phospho-L-aspartate in the cytosol_0. ATP:L-aspartate 4-phosphotransferase (EC 2.7.2.4), encoded by Carnobacterium_maltaromaticum_A41_bc85__testmultiplegenomes.RAST.CDS.2707 or Carnobacterium_maltaromaticum_A41_bc85__testmultiplegenomes.RAST.CDS.2708 or Carnobacterium_maltaromaticum_A41_bc85__testmultiplegenomes.RAST.CDS.838.
- NADPH + H+ + 4-Phospho-L-aspartate => NADP + Phosphate + L-Aspartate4-semialdehyde in the cytosol_0. L-Aspartate-4-semialdehyde:NADP+ oxidoreductase (phosphorylating) (EC 1.2.1.11), encoded by Carnobacterium_maltaromaticum_A41_bc85__testmultiplegenomes.RAST.CDS.1678 or Carnobacterium_maltaromaticum_A41_bc85__testmultiplegenomes.RAST.CDS.1677.
- NAD + L-Homoserine <=> NADH + H+ + L-Aspartate4-semialdehyde in the cytosol_0. L-Homoserine:NAD+ oxidoreductase (EC 1.1.1.3), encoded by Carnobacterium_maltaromaticum_A41_bc85__testmultiplegenomes.RAST.CDS.2717.
- NADP + L-Homoserine <=> NADPH + H+ + L-Aspartate4-semialdehyde in the cytosol_0. L-Homoserine:NADP+ oxidoreductase (EC 1.1.1.3), encoded by Carnobacterium_maltaromaticum_A41_bc85__testmultiplegenomes.RAST.CDS.2717.
- ATP + Glycerate => ADP + H+ + 3-Phosphoglycerate in the cytosol_0. ATP:(R)-glycerate 3-phosphotransferase (EC 2.7.1.31), encoded by Carnobacterium_maltaromaticum_A41_bc85__testmultiplegenomes.RAST.CDS.2817 or Carnobacterium_maltaromaticum_A41_bc85__testmultiplegenomes.RAST.CDS.2818.
- NAD + 3-Phosphoglycerate <=> NADH + H+ + 3-Phosphonooxypyruvate in the cytosol_0. 3-Phospho-D-glycerate:NAD+ 2-oxidoreductase (EC 1.1.1.95), encoded by Carnobacterium_maltaromaticum_A41_bc85__testmultiplegenomes.RAST.CDS.1057 or Carnobacterium_maltaromaticum_A41_bc85__testmultiplegenomes.RAST.CDS.1056 or Carnobacterium_maltaromaticum_A41_bc85__testmultiplegenomes.RAST.CDS.656.
- 2-Oxoglutarate + phosphoserine <=> L-Glutamate + 3-Phosphonooxypyruvate in the cytosol_0. 3-Phosphoserine:2-oxoglutarate aminotransferase (EC 2.6.1.52), encoded by Carnobacterium_maltaromaticum_A41_bc85__testmultiplegenomes.RAST.CDS.1055.
- ATP + L-Homoserine => ADP + H+ + O-Phospho-L-homoserine in the cytosol_0. ATP:L-homoserine O-phosphotransferase (EC 2.7.1.39), encoded by Carnobacterium_maltaromaticum_A41_bc85__testmultiplegenomes.RAST.CDS.2716.
- H2O + O-Phospho-L-homoserine => Phosphate + L-Threonine in the cytosol_0. O phospho L homoserine phosphate lyase adding waterL threonine forming (EC 4.2.3.1, 4.2.99.2), encoded by Carnobacterium_maltaromaticum_A41_bc85__testmultiplegenomes.RAST.CDS.348.
- L-Threonine => NH3 + 2-Oxobutyrate in the cytosol_0. L threonine ammonia lyase 2 oxobutanoate forming (EC 4.3.1.19), encoded by Carnobacterium_maltaromaticum_A41_bc85__testmultiplegenomes.RAST.CDS.4229 or Carnobacterium_maltaromaticum_A41_bc85__testmultiplegenomes.RAST.CDS.4230.
- H2O + phosphoserine => Phosphate + L-Serine in the cytosol_0. O phospho L serine phosphohydrolase (EC 3.1.3.3), encoded by Carnobacterium_maltaromaticum_A41_bc85__testmultiplegenomes.RAST.CDS.252.
- L-Serine => NH3 + Pyruvate in the cytosol_0. L-serine ammonia-lyase (EC 4.2.1.13, 4.3.1.17, 4.3.1.19), encoded by (Carnobacterium_maltaromaticum_A41_bc85__testmultiplegenomes.RAST.CDS.1747 and (Carnobacterium_maltaromaticum_A41_bc85__testmultiplegenomes.RAST.CDS.1750 or Carnobacterium_maltaromaticum_A41_bc85__testmultiplegenomes.RAST.CDS.1748 or Carnobacterium_maltaromaticum_A41_bc85__testmultiplegenomes.RAST.CDS.1749)) or (Carnobacterium_maltaromaticum_A41_bc85__testmultiplegenomes.RAST.CDS.4230 or Carnobacterium_maltaromaticum_A41_bc85__testmultiplegenomes.RAST.CDS.4229).
- Pyruvate + L-Serine <=> L-Alanine + Hydroxypyruvate in the cytosol_0. L-Serine:pyruvate aminotransferase (EC 2.6.1.51), encoded by Carnobacterium_maltaromaticum_A41_bc85__testmultiplegenomes.RAST.CDS.2021.
- H2O + Glycine + 5-10-Methylenetetrahydrofolate <=> L-Serine + Tetrahydrofolate in the cytosol_0. 5,10-Methylenetetrahydrofolate:glycine hydroxymethyltransferase (EC 2.1.2.1), encoded by Carnobacterium_maltaromaticum_A41_bc85__testmultiplegenomes.RAST.CDS.954.
- L-Serine + Indoleglycerol phosphate => H2O + L-Tryptophan + Glyceraldehyde3-phosphate in the cytosol_0. L serine hydro lyase adding 1 C indol 3 ylglycerol 3 phosphate L tryptophan and glyceraldehyde 3 phosphate forming (EC 4.2.1.20), encoded by Carnobacterium_maltaromaticum_A41_bc85__testmultiplegenomes.RAST.CDS.1971 and Carnobacterium_maltaromaticum_A41_bc85__testmultiplegenomes.RAST.CDS.1972.
- L-Serine + Homocysteine <=> H2O + (2R)-2-azaniumyl-4-{[(2R)-2-azaniumyl-2-carboxylatoethyl]sulfanyl}butanoate in the cytosol_0. L serine hydro lyase adding homocysteine L cystathionine forming (EC 4.2.1.22), encoded by Carnobacterium_maltaromaticum_A41_bc85__testmultiplegenomes.RAST.CDS.87.
- Tetrahydrofolate + S-Aminomethyldihydrolipoylprotein => NH3 + 5-10-Methylenetetrahydrofolate + Dihydrolipolprotein in the cytosol_0. S aminomethyldihydrolipoylprotein 6S tetrahydrofolate aminomethyltransferase ammonia forming (EC 2.1.2.10), encoded by Carnobacterium_maltaromaticum_A41_bc85__testmultiplegenomes.RAST.CDS.1149.
- H2O + Cystathionine => NH3 + L-Cysteine + 2-Oxobutyrate in the cytosol_0. L cystathionine cysteine lyase deaminating 2 oxobutanoate forming (EC 4.4.1.1), encoded by Carnobacterium_maltaromaticum_A41_bc85__testmultiplegenomes.RAST.CDS.86 or Carnobacterium_maltaromaticum_A41_bc85__testmultiplegenomes.RAST.CDS.85 or Carnobacterium_maltaromaticum_A41_bc85__testmultiplegenomes.RAST.CDS.1279 or Carnobacterium_maltaromaticum_A41_bc85__testmultiplegenomes.RAST.CDS.1280.
- NAD + Choline <=> NADH + H+ + Betaine aldehyde in the cytosol_0. choline dehydrogenase (EC 1.1.1.1), encoded by Carnobacterium_maltaromaticum_A41_bc85__testmultiplegenomes.RAST.CDS.1774 or Carnobacterium_maltaromaticum_A41_bc85__testmultiplegenomes.RAST.CDS.2441 or Carnobacterium_maltaromaticum_A41_bc85__testmultiplegenomes.RAST.CDS.169 or Carnobacterium_maltaromaticum_A41_bc85__testmultiplegenomes.RAST.CDS.641 or Carnobacterium_maltaromaticum_A41_bc85__testmultiplegenomes.RAST.CDS.534.

Genes: Carnobacterium_maltaromaticum_A41_bc85__testmultiplegenomes.RAST.CDS.1747, Carnobacterium_maltaromaticum_A41_bc85__testmultiplegenomes.RAST.CDS.1750, Carnobacterium_maltaromaticum_A41_bc85__testmultiplegenomes.RAST.CDS.1748, Carnobacterium_maltaromaticum_A41_bc85__testmultiplegenomes.RAST.CDS.1749, Carnobacterium_maltaromaticum_A41_bc85__testmultiplegenomes.RAST.CDS.4230, Carnobacterium_maltaromaticum_A41_bc85__testmultiplegenomes.RAST.CDS.4229, Carnobacterium_maltaromaticum_A41_bc85__testmultiplegenomes.RAST.CDS.2707, Carnobacterium_maltaromaticum_A41_bc85__testmultiplegenomes.RAST.CDS.2708, Carnobacterium_maltaromaticum_A41_bc85__testmultiplegenomes.RAST.CDS.838, Carnobacterium_maltaromaticum_A41_bc85__testmultiplegenomes.RAST.CDS.2817, Carnobacterium_maltaromaticum_A41_bc85__testmultiplegenomes.RAST.CDS.2818, Carnobacterium_maltaromaticum_A41_bc85__testmultiplegenomes.RAST.CDS.954, Carnobacterium_maltaromaticum_A41_bc85__testmultiplegenomes.RAST.CDS.2717, Carnobacterium_maltaromaticum_A41_bc85__testmultiplegenomes.RAST.CDS.1678, Carnobacterium_maltaromaticum_A41_bc85__testmultiplegenomes.RAST.CDS.1677, Carnobacterium_maltaromaticum_A41_bc85__testmultiplegenomes.RAST.CDS.2021, Carnobacterium_maltaromaticum_A41_bc85__testmultiplegenomes.RAST.CDS.2716, Carnobacterium_maltaromaticum_A41_bc85__testmultiplegenomes.RAST.CDS.252, Carnobacterium_maltaromaticum_A41_bc85__testmultiplegenomes.RAST.CDS.348, Carnobacterium_maltaromaticum_A41_bc85__testmultiplegenomes.RAST.CDS.1057, Carnobacterium_maltaromaticum_A41_bc85__testmultiplegenomes.RAST.CDS.1056, Carnobacterium_maltaromaticum_A41_bc85__testmultiplegenomes.RAST.CDS.656, Carnobacterium_maltaromaticum_A41_bc85__testmultiplegenomes.RAST.CDS.1149, Carnobacterium_maltaromaticum_A41_bc85__testmultiplegenomes.RAST.CDS.86, Carnobacterium_maltaromaticum_A41_bc85__testmultiplegenomes.RAST.CDS.85, Carnobacterium_maltaromaticum_A41_bc85__testmultiplegenomes.RAST.CDS.1279, Carnobacterium_maltaromaticum_A41_bc85__testmultiplegenomes.RAST.CDS.1280, Carnobacterium_maltaromaticum_A41_bc85__testmultiplegenomes.RAST.CDS.1774, Carnobacterium_maltaromaticum_A41_bc85__testmultiplegenomes.RAST.CDS.2441, Carnobacterium_maltaromaticum_A41_bc85__testmultiplegenomes.RAST.CDS.169, Carnobacterium_maltaromaticum_A41_bc85__testmultiplegenomes.RAST.CDS.641, Carnobacterium_maltaromaticum_A41_bc85__testmultiplegenomes.RAST.CDS.534, Carnobacterium_maltaromaticum_A41_bc85__testmultiplegenomes.RAST.CDS.1971, Carnobacterium_maltaromaticum_A41_bc85__testmultiplegenomes.RAST.CDS.1972, Carnobacterium_maltaromaticum_A41_bc85__testmultiplegenomes.RAST.CDS.1055, Carnobacterium_maltaromaticum_A41_bc85__testmultiplegenomes.RAST.CDS.87